Fatty acid biosynthesis in Limosilactobacillus panis DSM 6035
Subsystem of Lactobacillus panis DSM 6035 (Tjmoutinho/Lactobacillus), a genome-scale metabolic model of Limosilactobacillus panis DSM 6035. It holds 18 reactions and 4 genes.
The model file names no subsystems; reactions are grouped by the subsystem or pathway that their identifiers have in BiGG, VMH, KEGG or MetaCyc, so a group may be only a fragment of its pathway.

1. Dodecanoyl-[acyl-carrier protein]:malonyl-CoA C-acyltransferase(decarboxylating, oxoacyl- and enoyl-reducing) (rxn05324_c), EC 1.3.1.9, 2.3.1.86
   NADH + 2 H+ + (2E)-Dodecenoyl-[acp] -> NAD + Dodecanoyl-ACP  (cytosol)
   Genes: 1423782_._4_._peg_._1974

2. dodecanoyl-[acyl-carrier-protein]:malonyl-[acyl-carrier-protein] C-acyltransferase (decarboxylating) (rxn05345_c), EC 2.3.1.179, 2.3.1.180, 2.3.1.41
   Dodecanoyl-ACP + Malonyl-acyl-carrierprotein- -> CO2 + 3-oxotetradecanoyl-acp + ACP  (cytosol)
   Genes: 1423782_._4_._peg_._1964 and 1423782_._4_._peg_._1968

3. [Acyl-carrier-protein] acetyltransferase (rxn05458_c)
   CoA + H+ + hexadecanoyl-acp <-> Palmitoyl-CoA + ACP  (cytosol)
   Genes: 1423782_._4_._peg_._1966

4. Malonyl-CoA:[acyl-carrier-protein] S-malonyltransferase (rxn05465_c), EC 2.3.1.39, 2.3.1.85, 2.3.1.86
   H+ + Malonyl-CoA + ACP <-> CoA + Malonyl-acyl-carrierprotein-  (cytosol)
   Genes: 1423782_._4_._peg_._1966

5. butyryl-[acyl-carrier protein]:malonyl-[acyl-carrier-protein] C-acyltransferase (decarboxylating) (rxn05346_c), EC 2.3.1.179, 2.3.1.180, 2.3.1.41
   Butyryl-ACP + Malonyl-acyl-carrierprotein- -> CO2 + 3-Oxohexanoyl-[acp] + ACP  (cytosol)
   Genes: 1423782_._4_._peg_._1964 and 1423782_._4_._peg_._1968

6. acetyl-CoA:[acyl-carrier-protein] S-acetyltransferase (rxn05349_c), EC 2.3.1.179, 2.3.1.180, 2.3.1.38
   Acetyl-CoA + ACP <-> CoA + Acetyl-ACP  (cytosol)
   Genes: 1423782_._4_._peg_._1964 and 1423782_._4_._peg_._1968

7. Acyl-[acyl-carrier-protein]:malonyl-[acyl-carrier-protein] C-acyltransferase (decarboxylating) (rxn05347_c), EC 2.3.1.179, 2.3.1.180, 2.3.1.41
   Malonyl-acyl-carrierprotein- + Acetyl-ACP -> CO2 + Acetoacetyl-ACP + ACP  (cytosol)
   Genes: 1423782_._4_._peg_._1964 and 1423782_._4_._peg_._1968

8. hexanoyl-[acyl-carrier protein]:malonyl-[acyl-carrier-protein] C-acyltransferase (decarboxylating) (rxn05350_c), EC 2.3.1.179, 2.3.1.180, 2.3.1.41
   H+ + Hexanoyl-ACP + Malonyl-acyl-carrierprotein- -> CO2 + 3-oxooctanoyl-acp + ACP  (cytosol)
   Genes: 1423782_._4_._peg_._1964 and 1423782_._4_._peg_._1968

9. Decanoyl-[acyl-carrier protein]:malonyl-[acyl-carrier-protein] C-acyltransferase (decarboxylating) (rxn05348_c), EC 2.3.1.179, 2.3.1.180, 2.3.1.41
   Decanoyl-ACP + Malonyl-acyl-carrierprotein- -> CO2 + 3-oxododecanoyl-acp + ACP  (cytosol)
   Genes: 1423782_._4_._peg_._1964 and 1423782_._4_._peg_._1968

10. Tetradecanoyl-[acyl-carrier protein]:malonyl-[acyl-carrier-protein] C-acyltransferase (decarboxylating) (rxn05344_c), EC 2.3.1.179, 2.3.1.180, 2.3.1.41
   Myristoyl-ACP + Malonyl-acyl-carrierprotein- -> CO2 + 3-oxohexadecanoyl-acp + ACP  (cytosol)
   Genes: 1423782_._4_._peg_._1964 and 1423782_._4_._peg_._1968

11. Octanoyl-[acyl-carrier protein]:malonyl-[acyl-carrier-protein] C-acyltransferase (decarboxylating) (rxn05343_c), EC 2.3.1.179, 2.3.1.180, 2.3.1.41
   Octanoyl-ACP + Malonyl-acyl-carrierprotein- -> CO2 + 3-oxodecanoyl-acp + ACP  (cytosol)
   Genes: 1423782_._4_._peg_._1964 and 1423782_._4_._peg_._1968

12. Decanoyl-[acyl-carrier protein]:malonyl-CoA C-acyltransferase(decarboxylating, oxoacyl- and enoyl-reducing) (rxn05327_c), EC 1.3.1.9, 2.3.1.86
   NADH + 2 H+ + (2E)-Decenoyl-[acp] -> NAD + Decanoyl-ACP  (cytosol)
   Genes: 1423782_._4_._peg_._1974

13. Butyryl-[acyl-carrier protein]:malonyl-CoA C-acyltransferase(decarboxylating, oxoacyl- and enoyl-reducing) (rxn05322_c), EC 1.3.1.9, 2.3.1.86
   NADH + 2 H+ + But-2-enoyl-[acyl-carrier protein] -> NAD + Butyryl-ACP  (cytosol)
   Genes: 1423782_._4_._peg_._1974

14. rxn07579 (rxn07579_c), EC 1.3.1.-, 1.3.1.9
   NADH + H+ + (2E)-Octadecenoyl-[acp] <-> NAD + Stearoyl-[acyl-carrier protein]  (cytosol)
   Genes: 1423782_._4_._peg_._1974

15. Octanoyl-[acyl-carrier protein]:malonyl-CoA C-acyltransferase(decarboxylating, oxoacyl- and enoyl-reducing) (rxn05325_c), EC 1.3.1.9, 2.3.1.86
   NADH + H+ + (2E)-Octenoyl-[acp] -> NAD + Octanoyl-ACP  (cytosol)
   Genes: 1423782_._4_._peg_._1974

16. Hexadecanoyl-[acyl-carrier protein]:malonyl-CoA C-acyltransferase(decarboxylating, oxoacyl- and enoyl-reducing) (rxn05328_c), EC 1.3.1.9, 2.3.1.86
   NADH + H+ + (2E)-Hexadecenoyl-[acp] -> NAD + hexadecanoyl-acp  (cytosol)
   Genes: 1423782_._4_._peg_._1974

17. Tetradecanoyl-[acyl-carrier protein]:malonyl-CoA C-acyltransferase(decarboxylating, oxoacyl- and enoyl-reducing) (rxn05323_c), EC 1.3.1.9, 2.3.1.86
   NADH + 2 H+ + (2E)-Tetradecenoyl-[acp] -> NAD + Myristoyl-ACP  (cytosol)
   Genes: 1423782_._4_._peg_._1974

18. Hexanoyl-[acyl-carrier protein]:malonyl-CoA C-acyltransferase(decarboxylating, oxoacyl- and enoyl-reducing) (rxn05326_c), EC 1.3.1.9, 2.3.1.86
   NADH + H+ + (2E)-Hexenoyl-[acp] -> NAD + Hexanoyl-ACP  (cytosol)
   Genes: 1423782_._4_._peg_._1974

Genes: 1423782_._4_._peg_._1964, 1423782_._4_._peg_._1968, 1423782_._4_._peg_._1974, 1423782_._4_._peg_._1966